One subsystem of MAG9 (Sahak212/metabolic_models), a genome-scale metabolic model of an organism or community that the file does not name: 24 reactions and 1 gene.

1. 2,5-dioxopentanoate:NADP+ 5-oxidoreductase, EC 1.2.1.3, 1.1.1.70
   H2O + NADP + 2,5-Dioxopentanoate <=> 2 H+ + 2-Oxoglutarate + NADPH  (cytosol)
   Genes: contig_201_pilon_pilon_922847_921435

2. Acetaldehyde:NAD+ oxidoreductase, EC 1.2.1.3, 1.1.1.70
   H2O + NAD + Acetaldehyde => 2 H+ + NADH + Acetate  (cytosol)
   Genes: contig_201_pilon_pilon_922847_921435

3. 3-aminopropanal:NAD+ oxidoreductase, EC 1.2.1.3, 1.1.1.70
   2 H+ + NADH + beta-Alanine <=> H2O + NAD + 3-Aminopropanal  (cytosol)
   Genes: contig_201_pilon_pilon_922847_921435

4. D-Glyceraldehyde:NAD+ oxidoreductase, EC 1.2.1.3, 1.1.1.70
   H2O + NAD + D-Glyceraldehyde => 2 H+ + NADH + Glycerate  (cytosol)
   Genes: contig_201_pilon_pilon_922847_921435

5. 4-Aminobutyraldehyde:NAD+ oxidoreductase, EC 1.2.1.3, 1.1.1.70
   H2O + NADP + 4-Aminobutanal => 2 H+ + NADPH + GABA  (cytosol)
   Genes: contig_201_pilon_pilon_922847_921435

6. 4-aminobutanal:NAD+ 1-oxidoreductase, EC 1.2.1.3, 1.1.1.70
   H2O + NAD + 4-Aminobutanal => 2 H+ + NADH + GABA  (cytosol)
   Genes: contig_201_pilon_pilon_922847_921435

7. Indole-3-acetaldehyde:NAD+ oxidoreductase, EC 1.2.1.3, 1.1.1.70
   H2O + NAD + Indoleacetaldehyde <=> 2 H+ + NADH + Indoleacetate  (cytosol)
   Genes: contig_201_pilon_pilon_922847_921435

8. 2-Propyn-1-al:NAD+ oxidoreductase, EC 1.2.1.3, 1.1.1.70
   H2O + NAD + 2-Propyn-1-al <=> 2 H+ + NADH + Propynoate  (cytosol)
   Genes: contig_201_pilon_pilon_922847_921435

9. D-Glucuronolactone:NAD+ oxidoreductase, EC 1.2.1.3, 1.1.1.70
   2 H2O + NAD + Glucurone => 3 H+ + NADH + D-Glucarate  (cytosol)
   Genes: contig_201_pilon_pilon_922847_921435

10. 4-Trimethylammoniobutanal:NAD+ 1-oxidoreductase, EC 1.2.1.3, 1.1.1.70
   H2O + NAD + 4-Trimethylammoniobutanal <=> 2 H+ + NADH + gamma-butyrobetaine  (cytosol)
   Genes: contig_201_pilon_pilon_922847_921435

11. 3,4-Dihydroxyphenylacetaldehyde:NAD+ oxidoreductase, EC 1.2.1.3, 1.1.1.70
   H2O + NAD + Protocatechuatealdehyde <=> 2 H+ + NADH + Homoprotocatechuate  (cytosol)
   Genes: contig_201_pilon_pilon_922847_921435

12. (S)-Methylmalonate semialdehyde:NAD+ oxidoreductase, EC 1.2.1.3, 1.1.1.70
   H2O + NAD + 3-Oxo-2-methylpropanoate <=> 2 H+ + NADH + Methylmalonate  (cytosol)
   Genes: contig_201_pilon_pilon_922847_921435

13. Imidazole acetaldehyde:NAD+ oxidoreductase, EC 1.2.1.3, 1.1.1.70
   H2O + NAD + Imidazole acetaldehyde <=> 2 H+ + NADH + 4-Imidazoleacetate  (cytosol)
   Genes: contig_201_pilon_pilon_922847_921435

14. 3alpha,7alpha-Dihydroxy-5beta-cholestan-26-al:NAD+ oxidoreductase, EC 1.2.1.3, 1.1.1.70
   H2O + NAD + 3alpha,7alpha-Dihydroxy-5beta-cholestan-26-al <=> 2 H+ + NADH + 3alpha,7alpha-Dihydroxy-5beta-cholestanate  (cytosol)
   Genes: contig_201_pilon_pilon_922847_921435

15. 3,4-Dihydroxymandelaldehyde:NAD+ oxidoreductase, EC 1.2.1.3, 1.1.1.70
   H2O + NAD + 3,4-Dihydroxymandelaldehyde <=> 2 H+ + NADH + Dihydroxymandelic acid  (cytosol)
   Genes: contig_201_pilon_pilon_922847_921435

16. 3-Methoxy-4-hydroxyphenylglycolaldehyde:NAD+ oxidoreductase, EC 1.2.1.3, 1.1.1.70
   H2O + NAD + 3-Methoxy-4-hydroxyphenylglycolaldehyde <=> 2 H+ + NADH + Vanillylmandelic acid  (cytosol)
   Genes: contig_201_pilon_pilon_922847_921435

17. 5-Hydroxyindoleacetaldehyde:NAD+ oxidoreductase, EC 1.2.1.3, 1.1.1.70
   H2O + NAD + 5-Hydroxyindoleacetaldehyde <=> 2 H+ + NADH + 5-Hydroxyindoleacetate  (cytosol)
   Genes: contig_201_pilon_pilon_922847_921435

18. N4-Acetylaminobutanal:NAD+ oxidoreductase, EC 1.2.1.3, 1.1.1.70
   H2O + NAD + N4-Acetylaminobutanal <=> 2 H+ + NADH + 4-Acetamidobutanoate  (cytosol)
   Genes: contig_201_pilon_pilon_922847_921435

19. Chloroacetaldehyde:NAD+ oxidoreductase, EC 1.2.1.3, 1.1.1.70
   H2O + NAD + 2-Chloroethanal <=> 2 H+ + NADH + Chloroacetic acid  (cytosol)
   Genes: contig_201_pilon_pilon_922847_921435

20. Aldehyde:NAD+ oxidoreductase, EC 1.2.1.3, 1.1.1.70
   H2O + NAD + Perillaldehyde <=> 2 H+ + NADH + Perillic acid  (cytosol)
   Genes: contig_201_pilon_pilon_922847_921435

21. 1-octanal dehydrogenase (NAD+), EC 1.2.1.3, 1.1.1.70
   H2O + NAD + octanal <=> 2 H+ + NADH + octanoate  (cytosol)
   Genes: contig_201_pilon_pilon_922847_921435

22. fatty aldehyde dehydrogenase, EC 1.2.1.3, 1.1.1.70
   H2O + NAD + 1-Octanal <=> 2 H+ + NADH + octanoate  (cytosol)
   Genes: contig_201_pilon_pilon_922847_921435

23. 3-Butyn-1-al:NAD+ oxidoreductase, EC 1.2.1.3, 1.1.1.70
   H2O + NAD + 3-Butyn-1-al <=> 2 H+ + NADH + 3-Butynoate  (cytosol)
   Genes: contig_201_pilon_pilon_922847_921435

24. ALDEHYDE DEHYDROGENASE, EC 1.2.1.3, 1.1.1.70
   H2O + NAD + 2-Oxopropanal => 2 H+ + Pyruvate + NADH  (cytosol)
   Genes: contig_201_pilon_pilon_922847_921435

Subsystem: histamine degradation